# De Novo Triacylglycerol Biosynthesis TG(20:1(11Z)/20:4(8Z,11Z,14Z,17Z)/20:5(5Z,8Z,11Z,14Z,17Z)) (SMP0067659, PW068669)

Organism: Mus musculus
Category: Metabolic

## Reactions and transport
1. NADH + Dihydroxyacetone phosphate + Hydrogen Ion => NAD + Glycerol 3-phosphate; enzyme: Glycerol-3-phosphate dehydrogenase [NAD(+)], cytoplasmic (Gpd1)
2. Gondoyl-CoA + Glycerol 3-phosphate => Coenzyme A + LPA(20:1(11Z)/0:0); enzyme: Glycerol-3-phosphate acyltransferase 1, mitochondrial (Gpam)
3. Transport: LPA(20:1(11Z)/0:0) [Mitochondrial Outer Membrane] => LPA(20:1(11Z)/0:0) [Endoplasmic Reticulum Membrane]
4. LPA(20:1(11Z)/0:0) + Eicosatetraenoyl-CoA => Coenzyme A + PA(20:1(11Z)/20:4(8Z,11Z,14Z,17Z)); enzyme: 1-acyl-sn-glycerol-3-phosphate acyltransferase beta (Agpat2)
5. Water + PA(20:1(11Z)/20:4(8Z,11Z,14Z,17Z)) => DG(20:1(11Z)/20:4(8Z,11Z,14Z,17Z)/0:0) + Phosphate; enzyme: Phosphatidate phosphatase LPIN1 (Lpin1)
6. DG(20:1(11Z)/20:4(8Z,11Z,14Z,17Z)/0:0) + Eicosapentaenoyl-CoA => Coenzyme A + TG(20:1(11Z)/20:4(8Z,11Z,14Z,17Z)/20:5(5Z,8Z,11Z,14Z,17Z)); enzyme: Diacylglycerol O-acyltransferase 1 (Dgat1)

## Linked pathways
Glycolysis via Dihydroxyacetone phosphate

## Proteins
Diacylglycerol O-acyltransferase 1 (Dgat1, Q9Z2A7); Glycerol-3-phosphate acyltransferase 1, mitochondrial (Gpam, Q61586); Phosphatidate phosphatase LPIN1 (Lpin1, Q91ZP3); 1-acyl-sn-glycerol-3-phosphate acyltransferase beta (Agpat2, Q8K3K7); Glycerol-3-phosphate dehydrogenase [NAD(+)], cytoplasmic (Gpd1, P13707)

## Metabolites
Coenzyme A; DG(20:1(11Z)/20:4(8Z,11Z,14Z,17Z)/0:0); Dihydroxyacetone phosphate; Eicosapentaenoyl-CoA; Eicosatetraenoyl-CoA; Glycerol 3-phosphate; Gondoyl-CoA; Hydrogen Ion; LPA(20:1(11Z)/0:0); NAD; NADH; PA(20:1(11Z)/20:4(8Z,11Z,14Z,17Z)); Phosphate; TG(20:1(11Z)/20:4(8Z,11Z,14Z,17Z)/20:5(5Z,8Z,11Z,14Z,17Z)); Water

## Description
A triglyceride (TG, triacylglycerol, TAG, or triacylglyceride) is an ester derived from glycerol and three fatty acids. Triglycerides are the main constituents of body fat in humans and other animals, as well as vegetable fat. They are also present in the blood to enable the bidirectional transference of adipose fat and blood glucose from the liver, and are a major component of human skin oils (Wikipedia). De novo biosynthesis of triglycerides is also known as the phosphatidic acid pathway, and it is mainly associated with the liver and adipose tissue. All membrane-localized enzymes are coloured dark green in the image. First, dihydroxyacetone phosphate (or glycerone phosphate) from glycolysis is used by the cytosolic enzyme glycerol-3-phosphate dehydrogenase [NAD(+)] to synthesize sn-glycerol 3-phosphate. Second, the mitochondrial outer membrane enzyme glycerol-3-phosphate acyltransferase esterifies an acyl-group to the sn-1 position of sn-glycerol 3-phosphate to form 1-acyl-sn-glycerol 3-phosphate (lysophosphatidic acid or LPA). The next three steps are localized to the endoplasmic reticulum membrane. The enzyme 1-acyl-sn-glycerol-3-phosphate acyltransferase converts LPA into phosphatidic acid (1,2-diacyl-sn-glycerol 3-phosphate) by esterifying an acyl-group to the sn-2 position of the glycerol backbone. Next, magnesium-dependent phosphatidate phosphatase catalyzes the conversion of phosphatidic acid into diacylglycerol. Last, the enzyme diacylglycerol O-acyltransferase synthesizes triacylglycerol from diacylglycerol and a fatty acyl-CoA.